Reactions with no subsystem in Pseudomonas putida KT2440
Subsystem of cdm-EX_zn2_e1-no_metals_zincContext_Model (extrevaro/e-merlin), a genome-scale metabolic model of Pseudomonas putida KT2440. It holds 3 reactions and 8 genes.

1. Catalase  periplasm
   2 Hydrogen peroxide → 2 H2O + O2  (periplasm)
   Genes: PP_0481 or PP_2887

2. L Aminoacid acyltransferase
   Acetyl-CoA + Methionine sulfoximine → CoA + H+ + N Acetylmethionine sulfoximine  (cytosol)
   Genes: PP_4846

3. DsbD reductase
   Fused thiol:disulfide interchange protein (oxidized) + Reduced thioredoxin → Fused thiol:disulfide interchange protein (reduced) + Oxidized thioredoxin  (cytosol)
   Genes: (PP_0510 and PP_0561) or (PP_0510 and PP_4235) or (PP_0561 and PP_5069) or (PP_0561 and PP_5215) or (PP_4235 and PP_5069) or (PP_4235 and PP_5215)